De Novo Triacylglycerol Biosynthesis TG(20:1(11Z)/20:2(11Z,14Z)/20:3(5Z,8Z,11Z)) (SMP0034452, PW035354)

Organism: Homo sapiens
Category: Metabolic

Description
A triglyceride (TG, triacylglycerol, TAG, or triacylglyceride) is an ester derived from glycerol and three fatty acids. Triglycerides are the main constituents of body fat in humans and other animals, as well as vegetable fat. They are also present in the blood to enable the bidirectional transference of adipose fat and blood glucose from the liver, and are a major component of human skin oils. (Wikipedia) De novo biosynthesis of triglycerides is also known as the phosphatidic acid pathway, and it is mainly associated with the liver and adipose tissue. All membrane-localized enzymes are coloured dark green in the image. First, dihydroxyacetone phosphate (or glycerone phosphate) from glycolysis is used by the cytosolic enzyme glycerol-3-phosphate dehydrogenase [NAD(+)] to synthesize sn-glycerol 3-phosphate. Second, the mitochondrial outer membrane enzyme glycerol-3-phosphate acyltransferase esterifies an acyl-group to the sn-1 position of sn-glycerol 3-phosphate to form 1-acyl-sn-glycerol 3-phosphate (lysophosphatidic acid or LPA). The next three steps are localized to the endoplasmic reticulum membrane. The enzyme 1-acyl-sn-glycerol-3-phosphate acyltransferase converts LPA into phosphatidic acid (1,2-diacyl-sn-glycerol 3-phosphate) by esterifying an acyl-group to the sn-2 position of the glycerol backbone. Next, magnesium-dependent phosphatidate phosphatase catalyzes the conversion of phosphatidic acid into diacylglycerol. Last, the enzyme diacylglycerol O-acyltransferase synthesizes triacylglycerol from diacylglycerol and a fatty acyl-CoA.

Reactions
1. NADH + Dihydroxyacetone phosphate + Hydrogen Ion => NAD + Glycerol 3-phosphate; catalysed by Glycerol-3-phosphate dehydrogenase [NAD(+)], cytoplasmic (GPD1)
2. Gondoyl-CoA + Glycerol 3-phosphate => Coenzyme A + LPA(20:1(11Z)/0:0); catalysed by Glycerol-3-phosphate acyltransferase 1, mitochondrial (GPAM)
3. LPA(20:1(11Z)/0:0) + Eicosadienoyl-CoA => Coenzyme A + PA(20:1(11Z)/20:2(11Z,14Z)); catalysed by 1-acyl-sn-glycerol-3-phosphate acyltransferase alpha (AGPAT1)
4. Water + PA(20:1(11Z)/20:2(11Z,14Z)) => DG(20:1(11Z)/20:2(11Z,14Z)/0:0) + Phosphate; catalysed by Phosphatidate phosphatase LPIN1 (LPIN1)
5. DG(20:1(11Z)/20:2(11Z,14Z)/0:0) + Meadoyl-CoA => Coenzyme A + TG(20:1(11Z)/20:2(11Z,14Z)/20:3(5Z,8Z,11Z)); catalysed by Diacylglycerol O-acyltransferase 1 (DGAT1)

Linked pathways
Glycolysis via Dihydroxyacetone phosphate

Proteins
Glycerol-3-phosphate acyltransferase 1, mitochondrial (GPAM, Q9HCL2); Glycerol-3-phosphate dehydrogenase [NAD(+)], cytoplasmic (GPD1, P21695); 1-acyl-sn-glycerol-3-phosphate acyltransferase alpha (AGPAT1, Q99943); Diacylglycerol O-acyltransferase 1 (DGAT1, O75907); Phosphatidate phosphatase LPIN1 (LPIN1, Q14693)

Metabolites
Coenzyme A; DG(20:1(11Z)/20:2(11Z,14Z)/0:0); Dihydroxyacetone phosphate; Eicosadienoyl-CoA; Glycerol 3-phosphate; Gondoyl-CoA; Hydrogen Ion; LPA(20:1(11Z)/0:0); Meadoyl-CoA; NAD; NADH; PA(20:1(11Z)/20:2(11Z,14Z)); Phosphate; TG(20:1(11Z)/20:2(11Z,14Z)/20:3(5Z,8Z,11Z)); Water

References
PMID 18238778, PMID 21873652, PMID 16214399, PMID 8944226, PMID 24549054, PMID 7772607, PMID 14702039, PMID 17974005